One subsystem of 1262847.0 (lanl/friendlyNets), a genome-scale metabolic model of Clostridium sp. CAG:921: 3 reactions.
The model file names no subsystems; reactions are grouped by the subsystem or pathway that their identifiers have in BiGG, VMH, KEGG or MetaCyc, so a group may be only a fragment of its pathway.

1. 1,4-dihydroxy-2-naphthoate octaprenyltransferase, EC 2.5.1.74
   1-4-Dihydroxy-2-naphthoate + Farnesylfarnesylgeraniol -> 2-Demethylmenaquinol 8 + CO2 + PPi  (cytosol)

2. S-adenosylmethione:2-demthylmenaquinole methyltransferase (menaquinone 8), EC 2.1.1.163
   S-Adenosyl-L-methionine + 2-Demethylmenaquinol 8 -> Menaquinol 8 + S-Adenosyl-homocysteine + H+  (cytosol)

3. 5-demethylubiquinone-8 methyltransferase, EC 2.1.1.64
   S-Adenosyl-L-methionine + 2-Octaprenyl-3-methyl-5-hydroxy-6-methoxy-1,4-benzoquinone -> S-Adenosyl-homocysteine + H+ + Ubiquinol-8  (cytosol)

Subsystem: superpathway of chorismate metabolism